Exchange and demand reactions in an organism or community that the file does not name
Subsystem of HOT1A3_carveme_annotations_gapfill_model_SEED_model (wosnat/HOT1A3-model), a genome-scale metabolic model of an organism or community that the file does not name. It holds 140 reactions.

Boundary reactions, extracellular_0, both ways: H+; Adenosine; Nitrite; Urea; Cu2+; D-Glyceraldehyde; Myristic acid; Guanine; Xylose; indol; Deoxyuridine; Hexanoate; Putrescine; Palmitate; ala-L-glu-L; L-Proline; Na+; L-Lysine; Cadaverine; Butyrate; Inosine; Pyruvate; Phosphate; GLUM; D-Fructose; H2O; L-Glutamate; Ubiquinone-8; Ubiquinol-8; Cytidine; L-Leucine; Ni2+; Thymidine; L-Arabinose; D-Mannitol; Cys-Gly; GLCN; NH3; Xanthosine; Zn2+; H2; Fe2+; K+; ddca; Glycerol; BIOT; L-Methionine; Deoxyadenosine; Choline; fe3; Uridine; ala-L-asp-L; D-Glucose; Deoxycytidine; Nitrate; Sucrose; Dulcose; L-Alanine; Spermidine; Acetate; D-Methionine; L-Aspartate; N-Acetyl-D-glucosamine; Ca2+; Deoxyguanosine; Glucuronate; XAN; L-Valine; Allantoin; L-Cysteine; Deoxyinosine; Citrate; D-Galacturonate; Co2+; D-Alanine; Galactose; Cytosine; Glycine; Mg; Sulfite; Molybdate; D-Mannose; L-Isoleucine; Acetoacetate; L-Lactate; HYXN; BET; Formate; Sulfate; Mn2+; Guanosine; Cl-; octadecenoate; L-Threonine; gly-asp-L; Carnitine; L-Arginine; TRHL; D-Ribose; gly-pro-L; L-Fucose; H2S2O3; Maltohexaose; Ethanol; ocdca; L-Serine; O2; Propionate; gly-glu-L; hexadecenoate; Uracil; L-Glutamine; met-L-ala-L; gly-asn-L; Methanol; Aminoethanol; 1,2-Propanediol; Cd2+; CO2; Adenine; GSH; Ala-Ala; Enterobactin; Fe-enterochlin; Heme; Pyridoxal; Folate; L-Phenylalanine; Thiamin; L-Histidine; L-Asparagine; L-Tyrosine; L-Tryptophan; Riboflavin; S-Adenosyl-L-methionine; PAN; Cbl; Niacin.
Boundary reactions, cytosol_0, both ways: S-Adenosyl-4-methylthio-2-oxobutanoate; Biomass.